One subsystem of AGORA2 Staphylococcus epidermidis VCU129, a genome-scale metabolic model of Staphylococcus epidermidis VCU129, version 2.01: 179 reactions and 70 genes (part 2 of 2).

- CTP + H+ + 1,2-diisohexadecanoyl-sn-glycerol 3-phosphate (14-methyl-pentadecanoyl, iso-C16) → CDP-1,2-diisohexadecanoylglycerol (14-methyl-pentadecanoyl, iso-C16) + Diphosphate in the cytosol. isohexadecanoyl-phosphatidate cytidylyltransferase (EC 2.7.7.41), encoded by EQW00_RS07940 [WP_001829499.1] or SEVCU129_RS05350.
- CDP-1,2-diisohexadecanoylglycerol (14-methyl-pentadecanoyl, iso-C16) + Glycerol 3-phosphate → CMP + H+ + Phosphatidylglycerophosphate (14-methylpentadecanoyl, iso-C16) in the cytosol. isohexadecanoyl-CDPdiacylglycerolsn-glycerol-3-phosphate 3-phosphatidyltransferase (EC 2.7.8.5), encoded by SEVCU129_RS05460 or WP_002491390.1.
- Glycerol 3-phosphate + fa11coa, Iso-C17:0 CoA Isoheptadecanoyl-CoA → 1-isoheptadecanoyl-sn-glycerol 3-phosphate (15-methyl-hexadecanoyl, iso-C17) + CoA in the cytosol. isoheptadecanoyl-glycerol-3-phosphate O-acyltransferase (EC 2.3.1.15), encoded by plsY [WP_002439653.1] or (SEVCU129_RS05195 and SEVCU129_RS05945).
- 1-isoheptadecanoyl-sn-glycerol 3-phosphate (15-methyl-hexadecanoyl, iso-C17) + fa11coa, Iso-C17:0 CoA Isoheptadecanoyl-CoA → CoA + 1,2-diisoheptadecanoyl-sn-glycerol 3-phosphate (15-methyl-hexadecanoyl, iso-C17) in the cytosol. isoheptadecanoyl-1-acylglycerol-3-phosphate O-acyltransferase (EC 2.3.1.51), encoded by SEVCU129_RS00430 or WP_002446687.1.
- CTP + H+ + 1,2-diisoheptadecanoyl-sn-glycerol 3-phosphate (15-methyl-hexadecanoyl, iso-C17) → CDP-1,2-diisoheptadecanoylglycerol (15-methyl-hexadecanoyl, iso-C17) + Diphosphate in the cytosol. isoheptadecanoyl-phosphatidate cytidylyltransferase (EC 2.7.7.41), encoded by SEVCU129_RS05350 or EQW00_RS07940 [WP_001829499.1].
- CDP-1,2-diisoheptadecanoylglycerol (15-methyl-hexadecanoyl, iso-C17) + Glycerol 3-phosphate → CMP + H+ + Phosphatidylglycerophosphate (15-methyl-hexadecanoyl, iso-C17) in the cytosol. isoheptadecanoyl-CDPdiacylglycerolsn-glycerol-3-phosphate 3-phosphatidyltransferase (EC 2.7.8.5), encoded by WP_002491390.1 or SEVCU129_RS05460.
- H2O + Phosphatidylglycerophosphate (15-methyl-hexadecanoyl, iso-C17) → Phosphatidylglycerol (15-methyl-hexadecanoyl, iso-C17) + phosphate in the cytosol. isoheptadecanoyl-Phosphatidylglycerophosphate phosphohydrolase (EC 3.1.3.27), no gene assigned.
- CDP-1,2-diisoheptadecanoylglycerol (15-methyl-hexadecanoyl, iso-C17) + L-serine → CMP + H+ + Phosphatidylserine (15-methyl-hexadecanoyl, iso-C17) in the cytosol. isoheptadecanoyl-CDPdiacylglycerol-serine O-phosphatidyltransferase (EC 2.7.8.8), no gene assigned.
- H+ + Phosphatidylserine (15-methyl-hexadecanoyl, iso-C17) → CO2 + Phosphatidylethanolamine (15-methyl-hexadecanoyl, iso-C17) in the cytosol. isoheptadecanoyl-phosphatidylserine decarboxylase (EC 4.1.1.65), no gene assigned.
- H2O + 1,2-diisoheptadecanoyl-sn-glycerol 3-phosphate (15-methyl-hexadecanoyl, iso-C17) → 1,2-Diisoheptadecanoyl-sn-glycerol + phosphate in the cytosol. isoheptadecanoyl-phosphatidic acid phosphatase (EC 3.1.3.4), no gene assigned.
- 1,2-Diisoheptadecanoyl-sn-glycerol + ATP → ADP + H+ + 1,2-diisoheptadecanoyl-sn-glycerol 3-phosphate (15-methyl-hexadecanoyl, iso-C17) in the cytosol. isoheptadecanoyl-Diacylglycerol kinase (EC 2.7.1.107), encoded by SEVCU129_RS09500 or WP_002491540.1 or WP_002490989.1.
- CTP + Glycerol 3-phosphate + H+ → CDPglycerol + Diphosphate in the cytosol. glycerol-3-phosphate cytidylyltransferase (EC 2.7.7.39), encoded by tagD [WP_001833002.1] or SEVCU129_RS04550.
- Glycerol 3-phosphate + NAD+ ⇌ Dihydroxyacetone phosphate + H+ + NADH in the cytosol. Glycerol-3-Phosphate Dehydrogenase (NAD) (EC 1.1.1.94), encoded by SEVCU129_RS09930 or SEVCU129_RS09930.
- Dihydroxyacetone phosphate + H2O → glycerone + phosphate in the cytosol. Alkaline Phosphatase (EC 3.1.3.1), encoded by SEVCU129_RS10840 or WP_002490907.1 or WP_002474855.1.
- Glycerol 3-phosphate + NADP+ → Dihydroxyacetone phosphate + H+ + NADPH in the cytosol. glycerol-3-phosphate dehydrogenase (NADP) (EC 1.1.1.94), encoded by SEVCU129_RS09930 or SEVCU129_RS09930.
- Glycerol 3-phosphate + Ubiquinone-8 → Dihydroxyacetone phosphate + Ubiquinol-8 in the cytosol. glycerol-3-phosphate dehydrogenase (ubiquinone-8) (EC 1.1.99.5), encoded by WP_002446477.1 or WP_002446326.1.
- Glycerol 3-phosphate + Menaquinone 8 → Dihydroxyacetone phosphate + Menaquinol 8 in the cytosol. glycerol-3-phosphate dehydrogenase (menaquinone-8) (EC 1.1.99.5), encoded by SEVCU129_RS05550.
- 2-Demethylmenaquinone 8 + Glycerol 3-phosphate → 2-Demethylmenaquinol 8 + Dihydroxyacetone phosphate in the cytosol. glycerol-3-phosphate dehydrogenase (demethylmenaquinone-8) (EC 1.1.99.5), encoded by SEVCU129_RS05550.
- FAD + Glycerol 3-phosphate → Dihydroxyacetone phosphate + FADH2 in the cytosol. glycerol 3 phosphate dehydrogenase FAD irreversible, encoded by SEVCU129_RS05550 or (WP_002446326.1 or WP_002446477.1).
- Glycerophosphodiester + H2O ⇌ Glycerol 3-phosphate + H+ + alcohol in the cytosol. Glycerophosphodiester glycerophosphohydrolase, encoded by WP_002491759.1.
- CDP-1,2-dioctadecanoylglycerol + L-serine → CMP + H+ + phosphatidylserine (dioctadecanoyl, n-C18:0) in the cytosol. Phosphatidylserine syntase (n-C18:0) (EC 2.7.8.8), no gene assigned.
- H+ + phosphatidylserine (dioctadecanoyl, n-C18:0) → CO2 + phosphatidylethanolamine (dioctadecanoyl, n-C18:0) in the cytosol. Phosphatidylserine decarboxylase (n-C18:0) (EC 4.1.1.65), no gene assigned.
- 1,2-Dianteisopentadecanoyl-sn-glycerol + UDPglucose ⇌ H+ + Monoglucosyl-1,2 dianteisopentadecanoylglycerol + UDP in the cytosol. anteisopentadecanoyl-UDP-glucosyltransferase (monoglucosyl), encoded by SEVCU129_RS01920.
- Monoglucosyl-1,2 dianteisopentadecanoylglycerol + UDPglucose ⇌ Diglucosyl-1,2 dianteisopentadecanoylglycerol + H+ + UDP in the cytosol. anteisopentadecanoyl-UDP-glucosyltransferase (diglucosyl), encoded by SEVCU129_RS01920.
- N-Acyl-L-amino acid + H2O ⇌ R total + H+ + L-2-Amino acid in the cytosol. N-Acyl-L-amino-acid amidohydrolase, encoded by WP_002490903.1 or WP_002491273.1.
- D-Galactosyldiacylglycerol + 2 H2O ⇌ Galactosylglycerol + 2 R total + 2 H+ in the cytosol. 1,2-Diacyl-3-beta-D-galactosyl-sn-glycerol acylhydrolase, encoded by SEVCU129_RS10610 or SEVCU129_RS06520.
- Acetyl-CoA + H2O + 2,3,4,5-Tetrahydrodipicolinate ⇌ N Acetyl L 2 amino 6 oxopimelate + CoA in the cytosol. apolipoprotein N acyl transferase (EC 2.3.1.-), encoded by 904345.3.1810.peg.
- ATP + CoA + Pimelate → AMP + Pimeloyl-CoA + Diphosphate in the cytosol. 6-carboxyhexanoate-CoA ligase (EC 6.2.1.14), no gene assigned.
- CTP + D-Fructose 6-phosphate ⇌ CDP + D-Fructose 1,6-bisphosphate + H+ in the cytosol. CTP:D-fructose-6-phosphate 1-phosphotransferase, encoded by SEVCU129_RS04140 or WP_002491467.1 or SEVCU129_RS04135.
- 1,2-Diacyl-sn-glycerol (didodecanoyl, n-C12:0) + ATP → ADP + H+ + 1,2-didodecanoyl-sn-glycerol 3-phosphate in the cytosol. diacylglycerol kinase (n-C12:0) (EC 2.7.1.107), encoded by WP_002490989.1 or SEVCU129_RS09500 or WP_002491540.1.
- 1,2-Diacyl-sn-glycerol (ditetradecanoyl, n-C14:0) + ATP → ADP + H+ + 1,2-ditetradecanoyl-sn-glycerol 3-phosphate in the cytosol. diacylglycerol kinase (n-C14:0) (EC 2.7.1.107), encoded by WP_002491540.1 or SEVCU129_RS09500 or WP_002490989.1.
- 1,2-Diacyl-sn-glycerol (ditetradec-7-enoyl, n-C14:1) + ATP → ADP + H+ + 1,2-ditetradec-7-enoyl-sn-glycerol 3-phosphate in the cytosol. diacylglycerol kinase (n-C14:1) (EC 2.7.1.107), encoded by WP_002491540.1 or SEVCU129_RS09500 or WP_002490989.1.
- 1,2-Diacyl-sn-glycerol (dihexadecanoyl, n-C16:0) + ATP → ADP + H+ + 1,2-dihexadecanoyl-sn-glycerol 3-phosphate in the cytosol. diacylglycerol kinase (n-C16:0) (EC 2.7.1.107), encoded by WP_002490989.1 or SEVCU129_RS09500 or WP_002491540.1.
- 1,2-Diacyl-sn-glycerol (dihexadec-9-enoyl, n-C16:1) + ATP → ADP + H+ + 1,2-dihexadec-9-enoyl-sn-glycerol 3-phosphate in the cytosol. diacylglycerol kinase (n-C16:1) (EC 2.7.1.107), encoded by WP_002490989.1 or WP_002491540.1 or SEVCU129_RS09500.
- 1,2-Diacyl-sn-glycerol (dioctadec-11-enoyl, n-C18:1) + ATP → ADP + H+ + 1,2-dioctadec-11-enoyl-sn-glycerol 3-phosphate in the cytosol. diacylglycerol kinase (n-C18:1) (EC 2.7.1.107), encoded by WP_002490989.1 or WP_002491540.1 or SEVCU129_RS09500.
- (2-Aminoethyl)phosphonate + CTP + H+ → CMP-2-aminoethylphosphonate + Diphosphate in the cytosol. Ethanolamine-Phosphate Cytidylyltransferase (EC 2.7.7.14), encoded by SEVCU129_RS08070.
- Glycerol 1,2-cyclic phosphate + H2O ⇌ DL-Glyceryl 1-phosphate in the cytosol. Glycerol 1,2-cyclic phosphate 2-glycerophosphohydrolase, encoded by WP_002491759.1.
- sn-Glycero-3-phosphocholine + H2O → Choline + Glycerol 3-phosphate + H+ in the cytosol. Glycerophosphodiester Phosphodiesterase (Glycerophosphocholine) (EC 3.1.4.2, 3.1.4.46), encoded by (SEVCU129_RS02550 or SEVCU129_RS00460 or WP_002491157.1 or WP_002446196.1) or SEVCU129_RS07815 or WP_002491759.1.
- Choline + NADP+ ⇌ betaine aldehyde + H+ + NADPH in the cytosol. Choline dehydrogenase (NADP), encoded by SEVCU129_RS06700 or WP_002491563.1 or SEVCU129_RS04370 or WP_002491060.1.
- ATP + Choline → ADP + choline phosphate(1-) + H+ in the cytosol. Choline Kinase (EC 2.7.1.32), encoded by SEVCU129_RS04300 or WP_002491450.1.
- cholesterol + Phosphatidylcholine → lysophosphatidylcholine + cholesterol ester in the cytosol. Phosphatidylcholine:Sterol O-Acyltransferase (EC 2.3.1.43), encoded by WP_002491266.1 or SEVCU129_RS06225.
- 2-Acyl-Sn-Glycero-3-Phosphocholine ⇌ lysophosphatidylcholine in the cytosol. Lysolecithin 2,3-acylmutase, encoded by SEVCU129_RS07670 or SEVCU129_RS09045 or WP_002447825.1.
- 1-(1-Alkenyl)-Sn-Glycero-3-Phosphoethanolamine + H2O → 1-(1-Alkenyl)-Sn-Glycerol + O-phosphonatoethanaminium(1-) + H+ in the cytosol. Lysoplasmalogen Ethanolamine Phosphohydrolase (EC 3.1.4.38), encoded by WP_032604317.1.
- CTP + O-phosphonatoethanaminium(1-) + H+ → CDP-ethanolamine(1-) + Diphosphate in the cytosol. Phosphoethanolamine Cytidyltransferase (EC 2.7.7.14), encoded by SEVCU129_RS08070.
- 1-alkyl 2-acylglycerol + CDP-ethanolamine(1-) + H+ → 1-alkyl 2-acylglycerol 3-phosphoethanolamine + CMP + H2O in the cytosol. Alkyl Acylglycerol Phosphoethanolamine Transferase, encoded by SEVCU129_RS04960 or WP_002491401.1.
- CDP-ethanolamine(1-) + N-acylsphingosine → CMP + H+ + Ceramide phosphoethanolamine in the cytosol. CDP-ethanolamine:N-acylsphingosine ethanolaminephosphotransferase, encoded by WP_002491308.1 or WP_002491315.1.
- S-Adenosyl-L-methionine + O-phosphonatoethanaminium(1-) ⇌ N-methylethanolaminium phosphate(1-) + S-Adenosyl-L-homocysteine + H+ in the cytosol. S-Adenosyl-L-Methionine:Ethanolamine-Phosphate N-Methyltransferase (EC 2.1.1.103), encoded by WP_002491087.1.
- N-methylethanolaminium phosphate(1-) + CTP + H+ ⇌ CDP-N-methylethanolamine + Diphosphate in the cytosol. CTP:N-methylethanolamine-phosphate cytidylyltransferase, encoded by WP_002491432.1 or SEVCU129_RS04105.
- 1,2-Dianteisopentadecanoyl-sn-glycerol + ATP → ADP + H+ + 1,2-dianteisopentadecanoyl-sn-glycerol 3-phosphate (12-methyl-tetradecanoyl, anteiso-C15) in the cytosol. anteisopentadecanoyl-Diacylglycerol kinase (EC 2.7.1.107), encoded by WP_002491540.1 or SEVCU129_RS09500 or WP_002490989.1.
- 1,2-Diisohexadecanoyl-sn-glycerol + ATP → ADP + H+ + 1,2-diisohexadecanoyl-sn-glycerol 3-phosphate (14-methyl-pentadecanoyl, iso-C16) in the cytosol. isohexadecanoyl-Diacylglycerol kinase (EC 2.7.1.107), encoded by WP_002490989.1 or WP_002491540.1 or SEVCU129_RS09500.
- 1,2-Diisopentadecanoyl-sn-glycerol + ATP → ADP + H+ + 1,2-diisopentadecanoyl-sn-glycerol 3-phosphate (13-methyl-tetradecanoyl, iso-C15) in the cytosol. isopentadecanoyl-Diacylglycerol kinase (EC 2.7.1.107), encoded by SEVCU129_RS09500 or WP_002491540.1 or WP_002490989.1.
- 1,2-Diisotetradecanoyl-sn-glycerol + ATP → ADP + H+ + 1,2-diisotetradecanoyl-sn-glycerol 3-phosphate (12-methyl-tridecanoyl, iso-C14) in the cytosol. isotetradecanoyl-Diacylglycerol kinase (EC 2.7.1.107), encoded by WP_002491540.1 or SEVCU129_RS09500 or WP_002490989.1.
- 1-Acyl-sn-glycero-3-phosphoethanolamine (n-C12:0) + H2O → laurate + sn-Glycero-3-phosphoethanolamine + H+ in the cytosol. Lysophospholipase L1 (2-acylglycerophosphoethanolamine, n-C12:0) (EC 3.1.1.5), encoded by WP_002491360.1 or SEVCU129_RS05555 or SEVCU129_RS05585 or WP_002491383.1 or WP_002446716.1 or SEVCU129_RS00280.
- sn-Glycero-3-phosphoethanolamine + H2O → Ethanolamine + Glycerol 3-phosphate + H+ in the cytosol. Glycerophosphodiester phosphodiesterase (Glycerophosphoethanolamine) (EC 3.1.4.46), encoded by (WP_002446196.1 or SEVCU129_RS00460 or WP_002491157.1 or SEVCU129_RS02550) or SEVCU129_RS07815 or WP_002491759.1.
- 1-Acyl-sn-glycero-3-phosphoethanolamine (n-C14:0) + H2O → sn-Glycero-3-phosphoethanolamine + H+ + tetradecanoate (n-C14:0) in the cytosol. Lysophospholipase L1 (2-acylglycerophosphoethanolamine, n-C14:0) (EC 3.1.1.5), encoded by SEVCU129_RS00280 or WP_002446716.1 or WP_002491383.1 or SEVCU129_RS05585 or SEVCU129_RS05555 or WP_002491360.1.
- 1-Acyl-sn-glycero-3-phosphoethanolamine (n-C14:1) + H2O → sn-Glycero-3-phosphoethanolamine + H+ + tetradecenoate (n-C14:1) in the cytosol. Lysophospholipase L1 (2-acylglycerophosphoethanolamine, n-C14:1) (EC 3.1.1.5), encoded by WP_002491383.1 or WP_002446716.1 or SEVCU129_RS05585 or SEVCU129_RS05555 or SEVCU129_RS00280 or WP_002491360.1.
- 1-Acyl-sn-glycero-3-phosphoethanolamine (n-C16:0) + H2O → sn-Glycero-3-phosphoethanolamine + H+ + Hexadecanoate (n-C16:0) in the cytosol. Lysophospholipase L1 (2-acylglycerophosphoethanolamine, n-C16:0) (EC 3.1.1.5), encoded by WP_002491383.1 or SEVCU129_RS05585 or WP_002446716.1 or SEVCU129_RS05555 or SEVCU129_RS00280 or WP_002491360.1.
- 1-Acyl-sn-glycero-3-phosphoethanolamine (n-C16:1) + H2O → sn-Glycero-3-phosphoethanolamine + H+ + Hexadecenoate (n-C16:1) in the cytosol. Lysophospholipase L1 (2-acylglycerophosphoethanolamine, n-C16:1) (EC 3.1.1.5), encoded by SEVCU129_RS00280 or SEVCU129_RS05555 or WP_002491383.1 or SEVCU129_RS05585 or WP_002446716.1 or WP_002491360.1.
- 1-Acyl-sn-glycero-3-phosphoethanolamine (n-C18:0) + H2O → sn-Glycero-3-phosphoethanolamine + H+ + octadecanoate (n-C18:0) in the cytosol. Lysophospholipase L1 (2-acylglycerophosphoethanolamine, n-C18:0) (EC 3.1.1.5), encoded by WP_002491360.1 or SEVCU129_RS00280 or WP_002491383.1 or SEVCU129_RS05585 or WP_002446716.1 or SEVCU129_RS05555.
- 1-Acyl-sn-glycero-3-phosphoethanolamine (n-C18:1) + H2O → sn-Glycero-3-phosphoethanolamine + H+ + octadecenoate (n-C18:1) in the cytosol. Lysophospholipase L1 (2-acylglycerophosphoethanolamine, n-C18:1) (EC 3.1.1.5), encoded by SEVCU129_RS05585 or WP_002491383.1 or WP_002446716.1 or SEVCU129_RS05555 or SEVCU129_RS00280 or WP_002491360.1.
- 1-Acyl-sn-glycero-3-phosphoglycerol (n-C12:0) + H2O → laurate + Glycerophosphoglycerol + H+ in the cytosol. Lysophospholipase L1 (2-acylglycerophosphoglycerol, n-C12:0) (EC 3.1.1.5), encoded by WP_002491360.1 or WP_002446716.1 or WP_002491383.1 or SEVCU129_RS05585 or SEVCU129_RS05555 or SEVCU129_RS00280.
- Glycerophosphoglycerol + H2O → Glycerol 3-phosphate + Glycerol + H+ in the cytosol. Glycerophosphodiester phosphodiesterase (Glycerophosphoglycerol) (EC 3.1.4.46), encoded by (SEVCU129_RS02550 or WP_002446196.1 or WP_002491157.1 or SEVCU129_RS00460) or SEVCU129_RS07815.
- 1-Acyl-sn-glycero-3-phosphoglycerol (n-C14:0) + H2O → Glycerophosphoglycerol + H+ + tetradecanoate (n-C14:0) in the cytosol. Lysophospholipase L1 (2-acylglycerophosphoglycerol, n-C14:0) (EC 3.1.1.5), encoded by SEVCU129_RS00280 or SEVCU129_RS05555 or SEVCU129_RS05585 or WP_002491383.1 or WP_002446716.1 or WP_002491360.1.
- 1-Acyl-sn-glycero-3-phosphoglycerol (n-C14:1) + H2O → Glycerophosphoglycerol + H+ + tetradecenoate (n-C14:1) in the cytosol. Lysophospholipase L1 (2-acylglycerophosphoglycerol, n-C14:1) (EC 3.1.1.5), encoded by WP_002491360.1 or SEVCU129_RS00280 or WP_002446716.1 or WP_002491383.1 or SEVCU129_RS05585 or SEVCU129_RS05555.
- 1-Acyl-sn-glycero-3-phosphoglycerol (n-C16:0) + H2O → Glycerophosphoglycerol + H+ + Hexadecanoate (n-C16:0) in the cytosol. Lysophospholipase L1 (2-acylglycerophosphoglycerol, n-C16:0) (EC 3.1.1.5), encoded by WP_002491360.1 or SEVCU129_RS00280 or WP_002491383.1 or WP_002446716.1 or SEVCU129_RS05585 or SEVCU129_RS05555.
- 1-Acyl-sn-glycero-3-phosphoglycerol (n-C16:1) + H2O → Glycerophosphoglycerol + H+ + Hexadecenoate (n-C16:1) in the cytosol. Lysophospholipase L1 (2-acylglycerophosphoglycerol, n-C16:1) (EC 3.1.1.5), encoded by SEVCU129_RS00280 or SEVCU129_RS05585 or WP_002491383.1 or WP_002446716.1 or SEVCU129_RS05555 or WP_002491360.1.
- 1-Acyl-sn-glycero-3-phosphoglycerol (n-C18:0) + H2O → Glycerophosphoglycerol + H+ + octadecanoate (n-C18:0) in the cytosol. Lysophospholipase L1 (2-acylglycerophosphoglycerol, n-C18:0) (EC 3.1.1.5), encoded by SEVCU129_RS05555 or WP_002491383.1 or SEVCU129_RS05585 or WP_002446716.1 or SEVCU129_RS00280 or WP_002491360.1.
- 1-Acyl-sn-glycero-3-phosphoglycerol (n-C18:1) + H2O → Glycerophosphoglycerol + H+ + octadecenoate (n-C18:1) in the cytosol. Lysophospholipase L1 (2-acylglycerophosphoglycerol, n-C18:1) (EC 3.1.1.5), encoded by WP_002491360.1 or WP_002491383.1 or WP_002446716.1 or SEVCU129_RS05585 or SEVCU129_RS05555 or SEVCU129_RS00280.
- 2-dodecanoyl-sn-glycerol 3-phosphate + H2O → laurate + Glycerol 3-phosphate + 2 H+ in the cytosol. Lysophospholipase L2 (2-acylglycerophosphotidate, n-C12:0) (EC 3.1.1.5), encoded by SEVCU129_RS00280 or SEVCU129_RS05555 or SEVCU129_RS05585 or WP_002491383.1 or WP_002446716.1 or WP_002491360.1.
- 2-tetradecanoyl-sn-glycerol 3-phosphate + H2O → Glycerol 3-phosphate + 2 H+ + tetradecanoate (n-C14:0) in the cytosol. Lysophospholipase L2 (2-acylglycerophosphotidate, n-C14:0) (EC 3.1.1.5), encoded by WP_002491383.1 or WP_002446716.1 or SEVCU129_RS05585 or SEVCU129_RS05555 or SEVCU129_RS00280 or WP_002491360.1.
- 2-tetradec-7-enoyl-sn-glycerol 3-phosphate + H2O → Glycerol 3-phosphate + 2 H+ + tetradecenoate (n-C14:1) in the cytosol. Lysophospholipase L2 (2-acylglycerophosphotidate, n-C14:1) (EC 3.1.1.5), encoded by SEVCU129_RS00280 or SEVCU129_RS05555 or WP_002491383.1 or WP_002446716.1 or SEVCU129_RS05585 or WP_002491360.1.
- 2-hexadecanoyl-sn-glycerol 3-phosphate + H2O → Glycerol 3-phosphate + 2 H+ + Hexadecanoate (n-C16:0) in the cytosol. Lysophospholipase L2 (2-acylglycerophosphotidate, n-C16:0) (EC 3.1.1.5), encoded by SEVCU129_RS05555 or WP_002491383.1 or WP_002446716.1 or SEVCU129_RS05585 or SEVCU129_RS00280 or WP_002491360.1.
- 2-hexadec-9-enoyl-sn-glycerol 3-phosphate + H2O → Glycerol 3-phosphate + 2 H+ + Hexadecenoate (n-C16:1) in the cytosol. Lysophospholipase L2 (2-acylglycerophosphotidate, n-C16:1) (EC 3.1.1.5), encoded by WP_002491360.1 or SEVCU129_RS00280 or SEVCU129_RS05555 or WP_002491383.1 or WP_002446716.1 or SEVCU129_RS05585.
- 2-octadecanoyl-sn-glycerol 3-phosphate + H2O → Glycerol 3-phosphate + 2 H+ + octadecanoate (n-C18:0) in the cytosol. Lysophospholipase L2 (2-acylglycerophosphotidate, n-C18:0) (EC 3.1.1.5), encoded by SEVCU129_RS05555 or WP_002491383.1 or WP_002446716.1 or SEVCU129_RS05585 or SEVCU129_RS00280 or WP_002491360.1.
- 2-octadec-11-enoyl-sn-glycerol 3-phosphate + H2O → Glycerol 3-phosphate + 2 H+ + octadecenoate (n-C18:1) in the cytosol. Lysophospholipase L2 (2-acylglycerophosphotidate, n-C18:1) (EC 3.1.1.5), encoded by SEVCU129_RS05555 or WP_002446716.1 or WP_002491383.1 or SEVCU129_RS05585 or SEVCU129_RS00280 or WP_002491360.1.
- 2-Acyl-sn-glycero-3-phosphoethanolamine (n-C12:0) + H2O → laurate + sn-Glycero-3-phosphoethanolamine + H+ in the cytosol. Lysophospholipase L2 (2-acylglycerophosphoethanolamine, n-C12:0) (EC 3.1.1.5), encoded by SEVCU129_RS00280 or SEVCU129_RS05555 or SEVCU129_RS05585 or WP_002491383.1 or WP_002446716.1 or WP_002491360.1.
- 2-Acyl-sn-glycero-3-phosphoethanolamine (n-C14:0) + H2O → sn-Glycero-3-phosphoethanolamine + H+ + tetradecanoate (n-C14:0) in the cytosol. Lysophospholipase L2 (2-acylglycerophosphoethanolamine, n-C14:0) (EC 3.1.1.5), encoded by WP_002491383.1 or SEVCU129_RS05585 or WP_002446716.1 or SEVCU129_RS05555 or SEVCU129_RS00280 or WP_002491360.1.
- 2-Acyl-sn-glycero-3-phosphoethanolamine (n-C14:1) + H2O → sn-Glycero-3-phosphoethanolamine + H+ + tetradecenoate (n-C14:1) in the cytosol. Lysophospholipase L2 (2-acylglycerophosphoethanolamine, n-C14:1) (EC 3.1.1.5), encoded by SEVCU129_RS00280 or SEVCU129_RS05555 or SEVCU129_RS05585 or WP_002491383.1 or WP_002446716.1 or WP_002491360.1.
- 2-Acyl-sn-glycero-3-phosphoethanolamine (n-C16:0) + H2O → sn-Glycero-3-phosphoethanolamine + H+ + Hexadecanoate (n-C16:0) in the cytosol. Lysophospholipase L2 (2-acylglycerophosphoethanolamine, n-C16:0) (EC 3.1.1.5), encoded by WP_002491360.1 or WP_002491383.1 or WP_002446716.1 or SEVCU129_RS05585 or SEVCU129_RS05555 or SEVCU129_RS00280.
- 2-Acyl-sn-glycero-3-phosphoethanolamine (n-C16:1) + H2O → sn-Glycero-3-phosphoethanolamine + H+ + Hexadecenoate (n-C16:1) in the cytosol. Lysophospholipase L2 (2-acylglycerophosphoethanolamine, n-C16:1) (EC 3.1.1.5), encoded by WP_002446716.1 or WP_002491383.1 or SEVCU129_RS05585 or SEVCU129_RS05555 or SEVCU129_RS00280 or WP_002491360.1.
- 2-Acyl-sn-glycero-3-phosphoethanolamine (n-C18:0) + H2O → sn-Glycero-3-phosphoethanolamine + H+ + octadecanoate (n-C18:0) in the cytosol. Lysophospholipase L2 (2-acylglycerophosphoethanolamine, n-C18:0) (EC 3.1.1.5), encoded by SEVCU129_RS00280 or SEVCU129_RS05555 or WP_002491383.1 or WP_002446716.1 or SEVCU129_RS05585 or WP_002491360.1.
- 2-Acyl-sn-glycero-3-phosphoethanolamine (n-C18:1) + H2O → sn-Glycero-3-phosphoethanolamine + H+ + octadecenoate (n-C18:1) in the cytosol. Lysophospholipase L2 (2-acylglycerophosphoethanolamine, n-C18:1) (EC 3.1.1.5), encoded by SEVCU129_RS00280 or WP_002491383.1 or WP_002446716.1 or SEVCU129_RS05585 or SEVCU129_RS05555 or WP_002491360.1.
- 2-Acyl-sn-glycero-3-phosphoglycerol (n-C12:0) + H2O → laurate + Glycerophosphoglycerol + H+ in the cytosol. Lysophospholipase L2 (2-acylglycerophosphoglycerol, n-C12:0) (EC 3.1.1.5), encoded by WP_002491360.1 or SEVCU129_RS00280 or WP_002491383.1 or SEVCU129_RS05585 or WP_002446716.1 or SEVCU129_RS05555.
- 2-Acyl-sn-glycero-3-phosphoglycerol (n-C14:0) + H2O → Glycerophosphoglycerol + H+ + tetradecanoate (n-C14:0) in the cytosol. Lysophospholipase L2 (2-acylglycerophosphoglycerol, n-C14:0) (EC 3.1.1.5), encoded by WP_002491360.1 or SEVCU129_RS00280 or SEVCU129_RS05585 or WP_002491383.1 or WP_002446716.1 or SEVCU129_RS05555.
- 2-Acyl-sn-glycero-3-phosphoglycerol (n-C14:1) + H2O → Glycerophosphoglycerol + H+ + tetradecenoate (n-C14:1) in the cytosol. Lysophospholipase L2 (2-acylglycerophosphoglycerol, n-C14:1) (EC 3.1.1.5), encoded by WP_002491360.1 or SEVCU129_RS00280 or SEVCU129_RS05555 or WP_002446716.1 or WP_002491383.1 or SEVCU129_RS05585.
- 2-Acyl-sn-glycero-3-phosphoglycerol (n-C16:0) + H2O → Glycerophosphoglycerol + H+ + Hexadecanoate (n-C16:0) in the cytosol. Lysophospholipase L2 (2-acylglycerophosphoglycerol, n-C16:0) (EC 3.1.1.5), encoded by WP_002491383.1 or WP_002446716.1 or SEVCU129_RS05585 or SEVCU129_RS05555 or SEVCU129_RS00280 or WP_002491360.1.
- 2-Acyl-sn-glycero-3-phosphoglycerol (n-C16:1) + H2O → Glycerophosphoglycerol + H+ + Hexadecenoate (n-C16:1) in the cytosol. Lysophospholipase L2 (2-acylglycerophosphoglycerol, n-C16:1) (EC 3.1.1.5), encoded by SEVCU129_RS00280 or WP_002491383.1 or WP_002446716.1 or SEVCU129_RS05585 or SEVCU129_RS05555 or WP_002491360.1.
- 2-Acyl-sn-glycero-3-phosphoglycerol (n-C18:0) + H2O → Glycerophosphoglycerol + H+ + octadecanoate (n-C18:0) in the cytosol. Lysophospholipase L2 (2-acylglycerophosphoglycerol, n-C18:0) (EC 3.1.1.5), encoded by SEVCU129_RS00280 or SEVCU129_RS05555 or SEVCU129_RS05585 or WP_002491383.1 or WP_002446716.1 or WP_002491360.1.
- 2-Acyl-sn-glycero-3-phosphoglycerol (n-C18:1) + H2O → Glycerophosphoglycerol + H+ + octadecenoate (n-C18:1) in the cytosol. Lysophospholipase L2 (2-acylglycerophosphoglycerol, n-C18:1) (EC 3.1.1.5), encoded by SEVCU129_RS05555 or WP_002491383.1 or WP_002446716.1 or SEVCU129_RS05585 or SEVCU129_RS00280 or WP_002491360.1.

Subsystem: Glycerophospholipid metabolism